Amino sugar and nucleotide sugar metabolism in Salmonella enterica subsp. enterica serovar Typhimurium str. LT2
Subsystem of KBase model GCF_000006945.2, a genome-scale metabolic model of Salmonella enterica subsp. enterica serovar Typhimurium str. LT2. It holds 15 reactions and 15 genes.
The model file names no subsystems; reactions are grouped by the subsystem or pathway that their identifiers have in BiGG, VMH, KEGG or MetaCyc, so a group may be only a fragment of its pathway.

1. CDPglucose 4,6-hydro-lyase (rxn01750_c0), EC 4.2.1.45
   CDP-glucose => H2O + CDP-4-dehydro-6-deoxy-D-glucose  (cytosol)
   Genes: rfbG [STM2091]
   KEGG R02426

2. N-Acetylneuraminate pyruvate-lyase (N-acetyl-D-mannosamine-forming) (rxn01322_c0), EC 2.7.1.59, 4.1.3.3, 4.2.1.66
   Neu5Ac <=> Pyruvate + N-Acetyl-D-mannosamine  (cytosol)
   Genes: nanA [STM3339]
   KEGG R01811

3. ATP:N-acyl-D-mannosamine 6-phosphotransferase (rxn01951_c0), EC 2.7.1.60
   ATP + N-Acetyl-D-mannosamine <=> ADP + H+ + N-Acetylmannosamine 6-phosphate  (cytosol)
   Genes: nanK [STM3336]
   KEGG R02705

4. N-Acetyl-D-glucosamine 6-phosphate 2-epimerase (rxn01506_c0), EC 5.1.3.9
   N-Acetyl-D-glucosamine 6-phosphate <=> N-Acetylmannosamine 6-phosphate  (cytosol)
   Genes: nanE [STM3337] and STM1129
   KEGG R02087

5. N-Acetyl-D-glucosamine-6-phosphate amidohydrolase (rxn01484_c0), EC 3.5.1.25
   H2O + N-Acetyl-D-glucosamine 6-phosphate <=> Acetate + D-Glucosamine phosphate  (cytosol)
   Genes: nagA [STM0683]
   KEGG R02059

6. D-glucosamine-6-phosphate aminohydrolase (ketol isomerizing) (rxn00552_c0), EC 3.5.99.6
   H2O + D-Glucosamine phosphate => NH3 + D-fructose-6-phosphate  (cytosol)
   Genes: nagB [STM0684]
   KEGG R00765

7. D-Glucosamine 1-phosphate 1,6-phosphomutase (rxn01485_c0), EC 5.4.2.10
   D-Glucosamine1-phosphate <=> D-Glucosamine phosphate  (cytosol)
   Genes: mrsA [STM3294]
   KEGG R02060

8. UDP-N-acetylmuramate:NADP+ oxidoreductase (rxn02285_c0), EC 1.1.1.158, 1.3.1.98
   NADP + UDP-MurNAc <=> NADPH + H+ + UDP-N-acetylglucosamine enolpyruvate  (cytosol)
   Genes: murB [STM4137]
   KEGG R03192

9. Phosphoenolpyruvate:UDP-N-acetyl-D-glucosamine 1-carboxyvinyl-transferase (rxn00461_c0), EC 2.5.1.7
   UDP-N-acetylglucosamine + Phosphoenolpyruvate <=> Phosphate + UDP-N-acetylglucosamine enolpyruvate  (cytosol)
   Genes: murA [STM3307]
   KEGG R00660

10. Acetyl-CoA:D-glucosamine-1-phosphate N-acetyltransferase (rxn03638_c0), EC 2.3.1.157
   Acetyl-CoA + D-Glucosamine1-phosphate => CoA + H+ + N-Acetyl-D-glucosamine1-phosphate  (cytosol)
   Genes: glmU [STM3862]
   KEGG R05332

11. UTP:N-acetyl-alpha-D-glucosamine-1-phosphate uridylyltransferase (rxn00293_c0), EC 2.7.7.23
   UTP + N-Acetyl-D-glucosamine1-phosphate <=> PPi + UDP-N-acetylglucosamine  (cytosol)
   Genes: glmU [STM3862]
   KEGG R00416

12. UDP-N-acetyl-D-glucosamine 2-epimerase (rxn00292_c0), EC 3.2.1.183, 5.1.3.14
   H2O + UDP-N-acetylglucosamine => UDP + N-Acetyl-D-mannosamine  (cytosol)
   Genes: wecB [STM3920]
   KEGG R00414

13. UDP-N-acetyl-D-glucosamine 4-epimerase (rxn00295_c0), EC 5.1.3.2, 5.1.3.7
   UDP-N-acetylglucosamine <=> UDP-N-acetyl-D-galactosamine  (cytosol)
   Genes: galE [STM0776] or (galE [STM0776] and rfbJ [STM2089])
   KEGG R00418

14. UDP-N-acetyl-D-glucosamine 2-epimerase (rxn00297_c0), EC 5.1.3.14
   UDP-N-acetylglucosamine <=> UDP-N-acetyl-D-mannosamine  (cytosol)
   Genes: wecB [STM3920]
   KEGG R00420

15. UDP-N-acetyl-D-mannosamine:NAD+ 1-oxidoreductase (rxn02377_c0), EC 1.1.1.-, 1.1.1.336
   H2O + 2 NAD + UDP-N-acetyl-D-mannosamine <=> 2 NADH + 3 H+ + UDP-N-acetyl-D-mannosaminouronate  (cytosol)
   Genes: wecC [STM3921]
   KEGG R03317

Genes: rfbG, nanA, wecB, galE, rfbJ, nagA, wecC, nanK, nagB, nanE, STM1129, murB, murA, glmU, mrsA